One subsystem of GCA_900537995.1 (dienerlab/2026_strain_course), a genome-scale metabolic model of an organism or community that the file does not name: 12 reactions and 5 genes.

- L-Tyrosine + 4-methylthio 2-oxobutyrate <-> L-Methionine + p-hydroxyphenylpyruvate in the cytosol. methionine aminotransferase (EC 2.6.1.1, 2.6.1.57, 2.6.1.5, 2.6.1.27), encoded by LR027880_1_1170 or LR027880_1_3158 or LR027880_1_3171 or LR027880_1_3347 or LR027880_1_3882.
- L-Glutamate + 4-methylthio 2-oxobutyrate <-> 2-Oxoglutarate + L-Methionine in the cytosol. 2-keto-4-methylthiobutyrate transamination (EC 2.6.1.1, 2.6.1.57, 2.6.1.27), encoded by LR027880_1_1170 or LR027880_1_3158 or LR027880_1_3171 or LR027880_1_3347 or LR027880_1_3882.
- 2-Oxoglutarate + L-Aspartate <-> L-Glutamate + Oxaloacetate in the cytosol. L-Aspartate:2-oxoglutarate aminotransferase (EC 2.6.1.1, 2.6.1.57, 2.6.1.27), encoded by LR027880_1_1170 or LR027880_1_3158 or LR027880_1_3171 or LR027880_1_3347 or LR027880_1_3882.
- 2-Oxoglutarate + L-Tryptophan <-> L-Glutamate + Indolepyruvate in the cytosol. L-Tryptophan:2-oxoglutarate aminotransferase (EC 2.6.1.1, 2.6.1.57, 2.6.1.27), encoded by LR027880_1_1170 or LR027880_1_3158 or LR027880_1_3171 or LR027880_1_3347 or LR027880_1_3882.
- 2-Oxoglutarate + L-Phenylalanine <-> L-Glutamate + Phenylpyruvate in the cytosol. L-Phenylalanine:2-oxoglutarate aminotransferase (EC 2.6.1.1, 2.6.1.57, 2.6.1.27), encoded by LR027880_1_1170 or LR027880_1_3158 or LR027880_1_3171 or LR027880_1_3347 or LR027880_1_3882.
- 2-Oxoglutarate + L-Tyrosine <-> L-Glutamate + p-hydroxyphenylpyruvate in the cytosol. L-Tyrosine:2-oxoglutarate aminotransferase (EC 2.6.1.1, 2.6.1.57, 2.6.1.27), encoded by LR027880_1_1170 or LR027880_1_3158 or LR027880_1_3171 or LR027880_1_3347 or LR027880_1_3882.
- 2-Oxoglutarate + L-Cysteine <-> L-Glutamate + Mercaptopyruvate in the cytosol. L-Cysteine:2-oxoglutarate aminotransferase (EC 2.6.1.1, 2.6.1.57, 2.6.1.27), encoded by LR027880_1_1170 or LR027880_1_3158 or LR027880_1_3171 or LR027880_1_3347 or LR027880_1_3882.
- 2-Oxoglutarate + L-Cysteate <-> L-Glutamate + 3-Sulfopyruvate in the cytosol. L-Cysteate:2-oxoglutarate aminotransferase (EC 2.6.1.1, 2.6.1.57, 2.6.1.27), encoded by LR027880_1_1170 or LR027880_1_3158 or LR027880_1_3171 or LR027880_1_3347 or LR027880_1_3882.
- 2-Oxoglutarate + 3-Sulfinoalanine <-> L-Glutamate + 3-Sulfinopyruvate in the cytosol. 3-Sulfino-L-alanine:2-oxoglutarate aminotransferase (EC 2.6.1.1, 2.6.1.57, 2.6.1.27), encoded by LR027880_1_1170 or LR027880_1_3158 or LR027880_1_3171 or LR027880_1_3347 or LR027880_1_3882.
- 2-Oxoglutarate + 5-Hydroxy-L-tryptophan <-> L-Glutamate + 5-Hydroxyindolepyruvate in the cytosol. 5-Hydroxy-L-tryptophan:2-oxoglutarate aminotransferase (EC 2.6.1.1, 2.6.1.57, 2.6.1.27), encoded by LR027880_1_1170 or LR027880_1_3158 or LR027880_1_3171 or LR027880_1_3347 or LR027880_1_3882.
- 2-Oxoglutarate + (2S,4R)-2-amino-4-hydroxypentanedioate <-> L-Glutamate + (2R)-2-hydroxy-4-oxopentanedioate in the cytosol. L-erythro-4-Hydroxyglutamate:2-oxoglutarate aminotransferase (EC 2.6.1.1, 2.6.1.57, 2.6.1.27), encoded by LR027880_1_1170 or LR027880_1_3158 or LR027880_1_3171 or LR027880_1_3347 or LR027880_1_3882.
- Oxaloacetate + Pretyrosine <-> L-Aspartate + Prephenate in the cytosol. L-arogenate:2-oxoglutarate aminotransferase (EC 2.6.1.1, 2.6.1.57, 2.6.1.27), encoded by LR027880_1_1170 or LR027880_1_3158 or LR027880_1_3171 or LR027880_1_3347 or LR027880_1_3882.

Subsystem: L-tyrosine degradation I